Folate biosynthesis in Saccharomyces cerevisiae S288C
Subsystem of The Consensus Genome-Scale Metabolic Model of Yeast (hongzhonglu/digital_cell_course), a genome-scale metabolic model of Saccharomyces cerevisiae S288C. It holds 11 reactions and 9 genes.

reaction | equation | compartment | EC | gene rule | PMID
r_0066: 4-amino-4-deoxychorismate synthase | chorismate + L-glutamine => 4-amino-4-deoxychorismate + L-glutamate | cytoplasm | 2.6.1.85 | ABZ1 | -
r_0067: 4-aminobenzoate synthase | 4-amino-4-deoxychorismate => 4-aminobenzoate + H+ + pyruvate | cytoplasm | 4.1.3.38 | ABZ2 | -
r_0346: dihydrofolate synthase | 7,8-dihydropteroate + ATP + L-glutamate => ADP + dihydrofolic acid + H+ + phosphate | cytoplasm | 6.3.2.12 | FOL3 | 11731153
r_0344: dihydrofolate reductase | dihydrofolic acid + H+ + NADPH => NADP(+) + THF | cytoplasm | 1.5.1.3 | DFR1 | -
r_1031: tetrahydrofolate:L-glutamate gamma-ligase (ADP-forming) | ATP + L-glutamate + THF <=> 5,6,7,8-tetrahydrofolyl-L-glutamic acid + ADP + H+ + phosphate | cytoplasm | 6.3.2.17 | RMA1 or MET7 | 10799479, 21190580
r_0345: dihydrofolate reductase | dihydrofolic acid + H+ + NADPH => NADP(+) + THF | mitochondrion | 1.5.1.3 | DFR1 | -
r_0347: dihydroneopterin aldolase | 7,8-dihydroneopterin => 2-amino-6-(hydroxymethyl)-7,8-dihydropteridin-4-ol + glycolaldehyde | mitochondrion | 2.5.1.15, 2.7.6.3, 4.1.2.25 | FOL1 | -
r_0350: dihydropteroate synthase | 2-amino-6-(hydroxymethyl)-7,8-dihydropteridin-4-ol + 4-aminobenzoate => 7,8-dihydropteroate + H2O | mitochondrion | 2.5.1.15, 2.7.6.3, 4.1.2.25 | FOL1 | -
r_0524: GTP cyclohydrolase I | GTP + H2O => 7,8-dihydroneopterin 3'-triphosphate + formate + H+ | cytoplasm | 3.5.4.16 | FOL2 | -
r_1744: dihydroneopterin triphosphate pyrophosphatase | 7,8-dihydroneopterin 3'-triphosphate + H2O => 7,8-dihydroneopterin 3'-phosphate + diphosphate + H+ | cytoplasm | - | - | -
r_0348: dihydroneopterin monophosphate dephosphorylase | 7,8-dihydroneopterin 3'-phosphate + H2O => 7,8-dihydroneopterin + phosphate | cytoplasm | 3.6.-.- | GET3 | -